Thiamine metabolism in Chromobacterium haemolyticum
Subsystem of 394935.39 (emmamglass/ProbioticsAndWomensHealth), a genome-scale metabolic model of Chromobacterium haemolyticum. It holds 8 reactions and 11 genes.
The model file names no subsystems; reactions are grouped by the subsystem or pathway that their identifiers have in BiGG, VMH, KEGG or MetaCyc, so a group may be only a fragment of its pathway.
Gene identifiers with a prefix, such as crz:D1345_21715, appear to be sequence matches in KEGG and can belong to other species.

reaction | equation | compartment | EC | gene rule | PMID
Hydroxymethylpyrimidine Kinase (Phosphorylating) | Toxopyrimidine + ATP ⇌ ADP + H+ + 4-Amino-5-phosphomethyl-2-methylpyrimidine | cytosol | 2.7.1.49 | crz:D1345_21715 or pdt:Prede_1751 or pru:PRU_2766 | -
Hydroxymethylpyrimidine Phosphokinase | 4-Amino-5-phosphomethyl-2-methylpyrimidine + ATP ⇌ 4-Amino-2-methyl-5-diphosphomethylpyrimidine + ADP | cytosol | 2.7.4.7 | crz:D1345_21715 or pdt:Prede_1751 or pru:PRU_2766 | -
Tmp-Ppase | H+ + 4-Methyl-5--2-phosphoethyl-thiazole + 4-Amino-2-methyl-5-diphosphomethylpyrimidine ⇌ PPi + Thiamine phosphate | cytosol | 2.5.1.3 | chae:CH06BL_45000 | -
Rxnqt-4191.D | Thiamine phosphate + H2O → Thiamin + Phosphate + H+ | cytosol | 3.1.3.-, 3.1.3.100, 3.1.3.2 | psuu:Psuf_007680 or chae:CH06BL_30400 or crz:D1345_12140 or chae:CH06BL_30390 | -
Thiamin Diphosphate Phosphohydrolase | TPP + H2O ⇌ Phosphate + H+ + Thiamine phosphate | cytosol | 3.6.1.15 | psuu:Psuf_007680 or crz:D1345_12140 | -
ATP:thiamin-phosphate phosphotransferase | ATP + Thiamine phosphate → ADP + TPP | cytosol | 2.7.4.16 | chae:CH06BL_23970 | -
1-Deoxy-D-Xylulose-5-Phosphate Synthase | Pyruvate + H+ + Glyceraldehyde3-phosphate → CO2 + 1-deoxy-D-xylulose5-phosphate | cytosol | 2.2.1.7 | chae:CH06BL_16210 | -
Hydroxyethylthiazole Kinase | 4-Methyl-5--2-hydroxyethyl-thiazole + ATP ⇌ 4-Methyl-5--2-phosphoethyl-thiazole + ADP + H+ | cytosol | 2.7.1.50 | rvi:RVIR1_06680 | -